Transport, Inner Membrane in Escherichia coli str. K-12 substr. MG1655 (part 3 of 3)
Subsystem of eciML1515-bayesian (HanhanXioyoge/ECOMAP), a genome-scale metabolic model of Escherichia coli str. K-12 substr. MG1655. It holds 343 reactions and 216 genes.
The model file names no subsystems; reactions are grouped by the subsystem or pathway that their identifiers have in BiGG, VMH, KEGG or MetaCyc, so a group may be only a fragment of its pathway.

- (S)-Propane-1,2-diol [periplasm] -> (S)-Propane-1,2-diol [cytosol]. (S)-Propane-1,2-diol facilitated transport (periplasm), no gene assigned.
- (S)-Propane-1,2-diol [cytosol] -> (S)-Propane-1,2-diol [periplasm]. (S)-Propane-1,2-diol facilitated transport (periplasm) (reversible), no gene assigned.
- 4-aminobenzoyl-glutamate [periplasm] + H+ [periplasm] + 0.586389 prot_P46133 [cytosol] -> 4-aminobenzoyl-glutamate [cytosol] + H+ [cytosol]. P-aminobenzoyl glutamate:H+ symporter, encoded by abgT [b1336].
- 4-aminobenzoyl-glutamate [cytosol] + H+ [cytosol] + 0.586389 prot_P46133 [cytosol] -> 4-aminobenzoyl-glutamate [periplasm] + H+ [periplasm]. P-aminobenzoyl glutamate:H+ symporter (reversible), encoded by abgT [b1336].
- 5-Dehydro-D-gluconate [periplasm] + H+ [periplasm] + 0.491891 prot_P39344 [cytosol] -> 5-Dehydro-D-gluconate [cytosol] + H+ [cytosol]. 5-Dehydro-D-gluconate transport via proton symport, reversible (periplasm), encoded by idnT [b4265].
- 5-Dehydro-D-gluconate [cytosol] + H+ [cytosol] + 0.491891 prot_P39344 [cytosol] -> 5-Dehydro-D-gluconate [periplasm] + H+ [periplasm]. 5-Dehydro-D-gluconate transport via proton symport, reversible (periplasm) (reversible), encoded by idnT [b4265].
- 4-Aminobutanoate [periplasm] + H+ [periplasm] + 0.545726 prot_P25527 [cytosol] -> 4-Aminobutanoate [cytosol] + H+ [cytosol]. 4-aminobutyrate transport in via proton symport (periplasm), encoded by gabP [b2663].
- 4-Aminobutanoate [cytosol] + L-Glutamate [periplasm] + 0.588429 prot_P63235 [cytosol] -> 4-Aminobutanoate [periplasm] + L-Glutamate [cytosol]. 4-aminobutyrate/glutamate antiport (periplasm), encoded by gadC [b1492].
- 4-Aminobutanoate [periplasm] + L-Glutamate [cytosol] + 0.588429 prot_P63235 [cytosol] -> 4-Aminobutanoate [cytosol] + L-Glutamate [periplasm]. 4-aminobutyrate/glutamate antiport (periplasm) (reversible), encoded by gadC [b1492].
- ATP [cytosol] + L-Glutamate [periplasm] + H2O [cytosol] + 0.77994 prot_P0AAG3 [cytosol] + 0.364431 prot_P0AER5 [cytosol] + 0.402286 prot_P0AER3 [cytosol] + 0.488834 prot_P37902 [cytosol] -> ADP [cytosol] + L-Glutamate [cytosol] + H+ [cytosol] + Phosphate [cytosol]. L-glutamate transport via ABC system (periplasm) (EC 3.6.3.21), encoded by gltK [b0653] and gltI [b0655] and gltJ [b0654] and gltL [b0652].
- L-Glutamate [cytosol] + H+ [cytosol] + 0.503835 prot_P21345 [cytosol] -> L-Glutamate [periplasm] + H+ [periplasm]. L-glutamate transport via proton symport, reversible (periplasm) (reversible), encoded by gltP [b4077].
- L-Glutamate [periplasm] + H+ [periplasm] + 0.503835 prot_P21345 [cytosol] -> L-Glutamate [cytosol] + H+ [cytosol]. L-glutamate transport via proton symport, reversible (periplasm), encoded by gltP [b4077].
- L-Glutamate [periplasm] + Sodium [periplasm] + 0.453259 prot_P0AER8 [cytosol] -> L-Glutamate [cytosol] + Sodium [cytosol]. Na+/glutamate symport (periplasm), encoded by gltS [b3653].
- Acetoacetate [periplasm] + H+ [periplasm] + 0.507778 prot_P76460 [cytosol] -> Acetoacetate [cytosol] + H+ [cytosol]. Acetoacetate transport via proton symport  (periplasm), encoded by atoE [b2223].
- Acetoacetate [cytosol] + H+ [cytosol] + 0.507778 prot_P76460 [cytosol] -> Acetoacetate [periplasm] + H+ [periplasm]. Acetoacetate transport via proton symport  (periplasm) (reversible), encoded by atoE [b2223].
- Acetaldehyde [periplasm] -> Acetaldehyde [cytosol]. Acetaldehyde reversible transport (periplasm), no gene assigned.
- Acetaldehyde [cytosol] -> Acetaldehyde [periplasm]. Acetaldehyde reversible transport (periplasm) (reversible), no gene assigned.
- Acetate [periplasm] + H+ [periplasm] + 0.214434 prot_P0AC98 [cytosol] -> Acetate [cytosol] + H+ [cytosol]. Acetate reversible transport via proton symport (periplasm), encoded by satP [b0010].
- Acetate [cytosol] + H+ [cytosol] + 0.214434 prot_P0AC98 [cytosol] -> Acetate [periplasm] + H+ [periplasm]. Acetate reversible transport via proton symport (periplasm) (reversible), encoded by satP [b0010].
- Acetate [periplasm] + Sodium [periplasm] + 0.632447 prot_P32705 [cytosol] -> Acetate [cytosol] + Sodium [cytosol]. Na+/Acetate symport (periplasm), encoded by actP [b4067].
- Adenosine [periplasm] + H+ [periplasm] + 0.492949 prot_P45562 [cytosol] -> Adenosine [cytosol] + H+ [cytosol]. Adenosine transport in via proton symport (periplasm), encoded by xapB [b2406].
- Adenosine [cytosol] + H+ [cytosol] + 0.492949 prot_P45562 [cytosol] -> Adenosine [periplasm] + H+ [periplasm]. Adenosine transport in via proton symport (periplasm) (reversible), encoded by xapB [b2406].
- ATP [cytosol] + H2O [cytosol] + (2R,4S)-2-methyl-2,3,3,4-tetrahydroxytetrahydrofuran [periplasm] + 2.38054 prot_P77257 [cytosol] + 0.77605 prot_P77672 [cytosol] + 0.734705 prot_P0AFS1 [cytosol] + 0.782234 prot_P76142 [cytosol] -> ADP [cytosol] + H+ [cytosol] + (2R,4S)-2-methyl-2,3,3,4-tetrahydroxytetrahydrofuran [cytosol] + Phosphate [cytosol]. Autoinducer-2 ABC transporter, encoded by lsrB [b1516] and lsrA [b1513] and lsrD [b1515] and lsrC [b1514].
- (2R,4S)-2-methyl-2,3,3,4-tetrahydroxytetrahydrofuran [cytosol] + 0.4011 prot_P0AFS5 [cytosol] -> (2R,4S)-2-methyl-2,3,3,4-tetrahydroxytetrahydrofuran [periplasm]. Quorum signal AI-2 exporter, encoded by tqsA [b1601].
- 2-Oxoglutarate [periplasm] + H+ [periplasm] + 0.502692 prot_P0AEX3 [cytosol] -> 2-Oxoglutarate [cytosol] + H+ [cytosol]. 2-oxoglutarate reversible transport via symport (periplasm), encoded by kgtP [b2587].
- 2-Oxoglutarate [cytosol] + H+ [cytosol] + 0.502692 prot_P0AEX3 [cytosol] -> 2-Oxoglutarate [periplasm] + H+ [periplasm]. 2-oxoglutarate reversible transport via symport (periplasm) (reversible), encoded by kgtP [b2587].
- L-Alanine [periplasm] + ATP [cytosol] + H2O [cytosol] + 1.1476 prot_P22731 [cytosol] + 1.23994 prot_P0A9S7 [cytosol] + 2.01818 prot_P22729 [cytosol] + 1.43862 prot_P0AEX7 [cytosol] + 1.70443 prot_P0AD96 [cytosol] -> ADP [cytosol] + L-Alanine [cytosol] + H+ [cytosol] + Phosphate [cytosol]. L-alanine transport via ABC system (periplasm), encoded by livF [b3454] and livM [b3456] and livG [b3455] and livJ [b3460] and livH [b3457].
- L-Alanine [cytosol] -> L-Alanine [periplasm]. L-alanine export via facilited diffusion, encoded by alaE [b2670].
- L-Alanine [periplasm] + Sodium [periplasm] + 0.551955 prot_P30143 [cytosol] -> L-Alanine [cytosol] + Sodium [cytosol]. L-alanine transport in via sodium symport (periplasm), encoded by yaaJ [b0007].
- Allantoin [periplasm] + H+ [periplasm] + 0.560427 prot_P75712 [cytosol] -> Allantoin [cytosol] + H+ [cytosol]. Allantoin transport in via proton symport (periplasm), encoded by allW [b0511].
- Allantoin [cytosol] + H+ [cytosol] + 0.560427 prot_P75712 [cytosol] -> Allantoin [periplasm] + H+ [periplasm]. Allantoin transport in via proton symport (periplasm) (reversible), encoded by allW [b0511].
- L-Arabinose [periplasm] + ATP [cytosol] + H2O [cytosol] + 1.49094 prot_P0AAF3 [cytosol] + 0.481564 prot_P02924 [cytosol] + 0.927085 prot_P0AE26 [cytosol] -> ADP [cytosol] + L-Arabinose [cytosol] + H+ [cytosol] + Phosphate [cytosol]. L-arabinose transport via ABC system (periplasm) (EC 3.6.3.17), encoded by araH [b4460] and araF [b1901] and araG [b1900].
- L-Arabinose [cytosol] + H+ [cytosol] + 0.552179 prot_P0AE24 [cytosol] -> L-Arabinose [periplasm] + H+ [periplasm]. L-arabinose transport via proton symport (periplasm) (reversible), encoded by araE [b2841].
- L-Arabinose [periplasm] + H+ [periplasm] + 0.552179 prot_P0AE24 [cytosol] -> L-Arabinose [cytosol] + H+ [cytosol]. L-arabinose transport via proton symport (periplasm), encoded by araE [b2841].
- L-Arabinose [cytosol] + H+ [periplasm] + 0.454466 prot_P31122 [cytosol] -> L-Arabinose [periplasm] + H+ [cytosol]. L-arabinose transport via proton antiport (periplasm), encoded by ydeA [b1528].
- Agmatine [cytosol] + L-Arginine [periplasm] + 0.500459 prot_P60061 [cytosol] -> Agmatine [periplasm] + L-Arginine [cytosol]. Arginine/agmatine antiport (periplasm), encoded by adiC [b4115].
- Agmatine [periplasm] + L-Arginine [cytosol] + 0.500459 prot_P60061 [cytosol] -> Agmatine [cytosol] + L-Arginine [periplasm]. Arginine/agmatine antiport (periplasm) (reversible), encoded by adiC [b4115].
- L-Arginine [periplasm] + Ornithine [cytosol] + 0.528857 prot_P0AAE5 [cytosol] -> L-Arginine [cytosol] + Ornithine [periplasm]. Arginine/ornithine antiporter (periplasm), encoded by ydgI [b1605].
- L-Arginine [cytosol] + Ornithine [periplasm] + 0.528857 prot_P0AAE5 [cytosol] -> L-Arginine [periplasm] + Ornithine [cytosol]. Arginine/ornithine antiporter (periplasm) (reversible), encoded by ydgI [b1605].
- Ornithine [cytosol] + Putrescine [periplasm] + 0.496741 prot_P0AAF1 [cytosol] -> Ornithine [periplasm] + Putrescine [cytosol]. Putrescine/ornithine antiporter (periplasm), encoded by potE [b0692].
- ATP [cytosol] + H2O [cytosol] + Ornithine [periplasm] + 2.18772 prot_P07109 [cytosol] + 1.02579 prot_P0AEU3 [cytosol] + 0.941002 prot_P52094 [cytosol] + 1.06862 prot_P09551 [cytosol] -> ADP [cytosol] + H+ [cytosol] + Ornithine [cytosol] + Phosphate [cytosol]. Ornithine transport via ABC system (periplasm) (EC 3.6.3.21), encoded by hisM [b2307] and hisQ [b2308] and hisP [b2306] and argT [b2310].
- Ornithine [periplasm] + Putrescine [cytosol] + 0.496741 prot_P0AAF1 [cytosol] -> Ornithine [cytosol] + Putrescine [periplasm]. Putrescine/ornithine antiporter (periplasm) (reversible), encoded by potE [b0692].
- L-Arginine [cytosol] + H+ [periplasm] + 0.247607 prot_P11667 [cytosol] -> L-Arginine [periplasm] + H+ [cytosol]. L-arginine transport out via proton antiport (cytoplasm to periplasm), encoded by argO [b2923].
- L-Asparagine [periplasm] + H+ [periplasm] + 0.579412 prot_P77610 [cytosol] -> L-Asparagine [cytosol] + H+ [cytosol]. L-asparagine reversible transport via proton symport (periplasm), encoded by ansP [b1453].
- L-Asparagine [cytosol] + H+ [cytosol] + 0.579412 prot_P77610 [cytosol] -> L-Asparagine [periplasm] + H+ [periplasm]. L-asparagine reversible transport via proton symport (periplasm) (reversible), encoded by ansP [b1453].
- Butyrate (n-C4:0) [periplasm] + H+ [periplasm] + 0.507778 prot_P76460 [cytosol] -> Butyrate (n-C4:0) [cytosol] + H+ [cytosol]. Butyrate transport via proton symport, reversible (periplasm), encoded by atoE [b2223].
- Butyrate (n-C4:0) [cytosol] + H+ [cytosol] + 0.507778 prot_P76460 [cytosol] -> Butyrate (n-C4:0) [periplasm] + H+ [periplasm]. Butyrate transport via proton symport, reversible (periplasm) (reversible), encoded by atoE [b2223].
- ATP [cytosol] + Choline [periplasm] + H2O [cytosol] + 0.0958949 prot_P33359 [cytosol] + 0.258764 prot_P33360 [cytosol] + 0.154616 prot_P33361 [cytosol] + 0.122557 prot_P33362 [cytosol] -> ADP [cytosol] + Choline [cytosol] + H+ [cytosol] + Phosphate [cytosol]. Choline transport via ABC system (periplasm), encoded by yehX [b2129] and yehW [b2128] and osmF [b2131] and yehY [b2130].
- Choline [cytosol] + H+ [periplasm] + 0.255513 prot_P23895 [cytosol] -> Choline [periplasm] + H+ [cytosol]. Choline transport via proton antiport (periplasm), encoded by emrE [b0543].
- Citrate [cytosol] + H+ [periplasm] -> Citrate [periplasm] + H+ [cytosol]. Citrate transport out via proton antiport (periplasm), no gene assigned.
- Citrate [periplasm] + Succinate [cytosol] + 0.567233 prot_P0AE74 [cytosol] -> Citrate [cytosol] + Succinate [periplasm]. Citrate transport via succinate antiport (periplasm), encoded by citT [b0612].
- Succinate [periplasm] <-> Succinate [cytosol]. Succinate transport via diffusion in (periplasm), encoded by dauA [b1206].
- Succinate [cytosol] + D-tartrate [periplasm] + 0.512126 prot_P0ABN9 [cytosol] -> Succinate [periplasm] + D-tartrate [cytosol]. Succinate:D-tartrate antiporter (periplasm), encoded by dcuB [b4123].
- Succinate [periplasm] + D-tartrate [cytosol] + 0.512126 prot_P0ABN9 [cytosol] -> Succinate [cytosol] + D-tartrate [periplasm]. Succinate:D-tartrate antiporter (periplasm) (reversible), encoded by dcuB [b4123].
- Succinate [cytosol] + L-tartrate [periplasm] + 0.565235 prot_P39414 [cytosol] -> Succinate [periplasm] + L-tartrate [cytosol]. Tartrate/succinate antiporter (periplasm), encoded by ttdT [b3063].
- Succinate [periplasm] + L-tartrate [cytosol] + 0.565235 prot_P39414 [cytosol] -> Succinate [cytosol] + L-tartrate [periplasm]. Tartrate/succinate antiporter (periplasm) (reversible), encoded by ttdT [b3063].
- 3 H+ [periplasm] + D-tartrate [periplasm] + 0.512126 prot_P0ABN9 [cytosol] -> 3 H+ [cytosol] + D-tartrate [cytosol]. D-tartrate transport via proton symport (3 H) (periplasm), encoded by dcuB [b4123].
- ATP [cytosol] + D-Carnitine [periplasm] + H2O [cytosol] + 0.786829 prot_P14175 [cytosol] + 0.670256 prot_P14176 [cytosol] + 0.320901 prot_P0AFM2 [cytosol] -> ADP [cytosol] + D-Carnitine [cytosol] + H+ [cytosol] + Phosphate [cytosol]. D-carnitine transport via ABC system (periplasm), encoded by proX [b2679] and proV [b2677] and proW [b2678].
- D-Carnitine [cytosol] + H+ [cytosol] + 0.585962 prot_P0C0L7 [cytosol] -> D-Carnitine [periplasm] + H+ [periplasm]. D-carnitine outward transport (H+ antiport) (reversible), encoded by proP [b4111].
- D-Carnitine [periplasm] + H+ [periplasm] + 0.585962 prot_P0C0L7 [cytosol] -> D-Carnitine [cytosol] + H+ [cytosol]. D-carnitine outward transport (H+ antiport), encoded by proP [b4111].
- D-Carnitine [cytosol] + L-Carnitine [periplasm] + 0.604562 prot_P31553 [cytosol] -> D-Carnitine [periplasm] + L-Carnitine [cytosol]. L-carnitine/D-carnitine antiporter (periplasm), encoded by caiT [b0040].
- L-Carnitine [cytosol] + H+ [cytosol] + 0.585962 prot_P0C0L7 [cytosol] -> L-Carnitine [periplasm] + H+ [periplasm]. L-carnitine outward transport (H+ antiport) (reversible), encoded by proP [b4111].
- ATP [cytosol] + L-Carnitine [periplasm] + H2O [cytosol] + 0.787615 prot_P14175 [cytosol] + 0.670926 prot_P14176 [cytosol] + 0.321222 prot_P0AFM2 [cytosol] -> ADP [cytosol] + L-Carnitine [cytosol] + H+ [cytosol] + Phosphate [cytosol]. L-carnitine transport via ABC system (periplasm), encoded by proX [b2679] and proV [b2677] and proW [b2678].
- L-Carnitine [periplasm] + H+ [periplasm] + 0.585962 prot_P0C0L7 [cytosol] -> L-Carnitine [cytosol] + H+ [cytosol]. L-carnitine outward transport (H+ antiport), encoded by proP [b4111].
- L-Carnitine [periplasm] + Gamma-butyrobetaine [cytosol] + 0.604562 prot_P31553 [cytosol] -> L-Carnitine [cytosol] + Gamma-butyrobetaine [periplasm]. Carnitine/butyrobetaine antiporter (periplasm), encoded by caiT [b0040].
- ATP [cytosol] + Crotonobetaine [periplasm] + H2O [cytosol] + 0.32092 prot_P14175 [cytosol] + 0.273374 prot_P14176 [cytosol] + 0.130884 prot_P0AFM2 [cytosol] -> ADP [cytosol] + Crotonobetaine [cytosol] + H+ [cytosol] + Phosphate [cytosol]. Crotonobetaine transport via ABC system (periplasm), encoded by proW [b2678] and proV [b2677] and proX [b2679].
- Crotonobetaine [cytosol] + H+ [cytosol] + 0.585962 prot_P0C0L7 [cytosol] -> Crotonobetaine [periplasm] + H+ [periplasm]. Cronobetaine outward transport (H+ antiport) (reversible), encoded by proP [b4111].
- Crotonobetaine [periplasm] + H+ [periplasm] + 0.585962 prot_P0C0L7 [cytosol] -> Crotonobetaine [cytosol] + H+ [cytosol]. Cronobetaine outward transport (H+ antiport), encoded by proP [b4111].
- ATP [cytosol] + L-Cysteine [cytosol] + H2O [cytosol] + 2.2201 prot_P23886 [cytosol] + 2.29547 prot_P29018 [cytosol] -> ADP [cytosol] + L-Cysteine [periplasm] + H+ [cytosol] + Phosphate [cytosol]. L-cysteine export via ABC system (cytoplasm to periplasm) (EC 3.6.3.21), encoded by cydD [b0887] and cydC [b0886].
- ATP [cytosol] + L-Cysteine [periplasm] + H2O [cytosol] + 1.41825 prot_P37774 [cytosol] + 1.27088 prot_P0AFT2 [cytosol] + 0.744023 prot_P0AEM9 [cytosol] -> ADP [cytosol] + L-Cysteine [cytosol] + H+ [cytosol] + Phosphate [cytosol]. L-cysteine uptake via ABC system (periplasm) (EC 3.6.3.21), encoded by tcyL [b1918] and tcyJ [b1920] and tcyN [b1917].
- Cytidine [periplasm] + H+ [periplasm] + 0.492949 prot_P45562 [cytosol] -> Cytidine [cytosol] + H+ [cytosol]. Cytidine transport in via proton symport (periplasm), encoded by xapB [b2406].
- Cytidine [cytosol] + H+ [cytosol] + 0.492949 prot_P45562 [cytosol] -> Cytidine [periplasm] + H+ [periplasm]. Cytidine transport in via proton symport (periplasm) (reversible), encoded by xapB [b2406].
- 2-Dehydro-3-deoxy-D-gluconate [periplasm] + H+ [periplasm] + 0.359712 prot_P0A712 [cytosol] -> 2-Dehydro-3-deoxy-D-gluconate [cytosol] + H+ [cytosol]. 2-dehydro-3-deoxy-D-gluconate transport via proton symport, reversible (periplasm), encoded by kdgT [b3909].
- 2-Dehydro-3-deoxy-D-gluconate [cytosol] + H+ [cytosol] + 0.359712 prot_P0A712 [cytosol] -> 2-Dehydro-3-deoxy-D-gluconate [periplasm] + H+ [periplasm]. 2-dehydro-3-deoxy-D-gluconate transport via proton symport, reversible (periplasm) (reversible), encoded by kdgT [b3909].
- D-Xylonate [periplasm] -> D-Xylonate [cytosol]. D-xylonate reversible tranposrt (periplasm), no gene assigned.
- D-Xylonate [cytosol] -> D-Xylonate [periplasm]. D-xylonate reversible tranposrt (periplasm) (reversible), no gene assigned.
- D-Fructuronate [periplasm] + H+ [periplasm] + 0.503611 prot_P0AC94 [cytosol] -> D-Fructuronate [cytosol] + H+ [cytosol]. D-fructuronate transport via proton symport, reversible (periplasm), encoded by gntP [b4321].
- D-Fructuronate [cytosol] + H+ [cytosol] + 0.503611 prot_P0AC94 [cytosol] -> D-Fructuronate [periplasm] + H+ [periplasm]. D-fructuronate transport via proton symport, reversible (periplasm) (reversible), encoded by gntP [b4321].
- L-Fucose [periplasm] + H+ [periplasm] + 0.507959 prot_P11551 [cytosol] -> L-Fucose [cytosol] + H+ [cytosol]. L-fucose transport via proton symport (periplasm), encoded by fucP [b2801].
- L-Fucose [cytosol] + H+ [cytosol] + 0.507959 prot_P11551 [cytosol] -> L-Fucose [periplasm] + H+ [periplasm]. L-fucose transport via proton symport (periplasm) (reversible), encoded by fucP [b2801].
- D-Galacturonate [periplasm] + H+ [periplasm] + 0.500983 prot_P0AA78 [cytosol] -> D-Galacturonate [cytosol] + H+ [cytosol]. D-galacturonate transport via proton symport, reversible (periplasm), encoded by exuT [b3093].
- D-Galacturonate [cytosol] + H+ [cytosol] + 0.500983 prot_P0AA78 [cytosol] -> D-Galacturonate [periplasm] + H+ [periplasm]. D-galacturonate transport via proton symport, reversible (periplasm) (reversible), encoded by exuT [b3093].
- Glycerol [cytosol] + 0.318162 prot_P0AER0 [cytosol] -> Glycerol [periplasm]. Glycerol transport via channel (periplasm), encoded by glpF [b3927].
- Glycerol [periplasm] + 0.318162 prot_P0AER0 [cytosol] -> Glycerol [cytosol]. Glycerol transport via channel (periplasm) (reversible), encoded by glpF [b3927].
- Glycine [periplasm] + Sodium [periplasm] + 0.551955 prot_P30143 [cytosol] -> Glycine [cytosol] + Sodium [cytosol]. Glycine transport in via sodium symport (periplasm), encoded by yaaJ [b0007].
- Glycine [cytosol] <-> Glycine [periplasm]. Glycine transport via facillitated diffusion, encoded by glpF [b3927].
- Guanosine [periplasm] + H+ [periplasm] + 0.495609 prot_P0AFF4 [cytosol] -> Guanosine [cytosol] + H+ [cytosol]. Guanosine transport in via proton symport (periplasm), encoded by nupG [b2964].
- Guanosine [cytosol] + H+ [periplasm] + 0.44703 prot_P0ADL1 [cytosol] -> Guanosine [periplasm] + H+ [cytosol]. Guanosine transport out via proton antiport (periplasm), encoded by nepI [b3662].
- ATP [cytosol] + Reduced glutathione [cytosol] + H2O [cytosol] + 1.07464 prot_P23886 [cytosol] + 1.11112 prot_P29018 [cytosol] -> ADP [cytosol] + Reduced glutathione [periplasm] + H+ [cytosol] + Phosphate [cytosol]. Glutathione export via ABC system (cytoplasm to periplasm), encoded by cydC [b0886] and cydD [b0887].
- ATP [cytosol] + Reduced glutathione [periplasm] + H2O [cytosol] + 0.956062 prot_P75796 [cytosol] + 0.390578 prot_P75797 [cytosol] + 0.235619 prot_P75798 [cytosol] + 0.229892 prot_P75799 [cytosol] -> ADP [cytosol] + Reduced glutathione [cytosol] + H+ [cytosol] + Phosphate [cytosol]. Reduced glutathione via ABC system (periplasm), encoded by gsiC [b0831] and gsiB [b0830] and gsiA [b0829] and gsiD [b0832].
- 3-hydroxycinnamic acid [periplasm] + H+ [periplasm] + 0.443921 prot_P77589 [cytosol] -> 3-hydroxycinnamic acid [cytosol] + H+ [cytosol]. 3-hydroxycinnamic acid transport via proton symport, reversible (periplasm), encoded by mhpT [b0353].
- 3-hydroxycinnamic acid [cytosol] + H+ [cytosol] + 0.443921 prot_P77589 [cytosol] -> 3-hydroxycinnamic acid [periplasm] + H+ [periplasm]. 3-hydroxycinnamic acid transport via proton symport, reversible (periplasm) (reversible), encoded by mhpT [b0353].
- H+ [periplasm] + Hexanoate (n-C6:0) [periplasm] + 0.507778 prot_P76460 [cytosol] -> H+ [cytosol] + Hexanoate (n-C6:0) [cytosol]. Hexanoate transport via proton symport, reversible (periplasm), encoded by atoE [b2223].
- H+ [cytosol] + Hexanoate (n-C6:0) [cytosol] + 0.507778 prot_P76460 [cytosol] -> H+ [periplasm] + Hexanoate (n-C6:0) [periplasm]. Hexanoate transport via proton symport, reversible (periplasm) (reversible), encoded by atoE [b2223].
- ATP [cytosol] + H2O [cytosol] + L-Histidine [periplasm] + 0.444992 prot_P07109 [cytosol] + 0.208651 prot_P0AEU3 [cytosol] + 0.191404 prot_P52094 [cytosol] + 0.221176 prot_P0AEU0 [cytosol] -> ADP [cytosol] + H+ [cytosol] + L-Histidine [cytosol] + Phosphate [cytosol]. L-histidine transport via ABC system (periplasm) (EC 3.6.3.21), encoded by hisM [b2307] and hisP [b2306] and hisQ [b2308] and hisJ [b2309].
- H+ [cytosol] + L-Histidine [cytosol] + 0.530876 prot_P15993 [cytosol] -> H+ [periplasm] + L-Histidine [periplasm]. L-histidine reversible transport via proton symport (periplasm) (reversible), encoded by aroP [b0112].
- H+ [periplasm] + L-Histidine [periplasm] + 0.530876 prot_P15993 [cytosol] -> H+ [cytosol] + L-Histidine [cytosol]. L-histidine reversible transport via proton symport (periplasm), encoded by aroP [b0112].
- 3-(3-hydroxy-phenyl)propionate [periplasm] + H+ [periplasm] + 0.443921 prot_P77589 [cytosol] -> 3-(3-hydroxy-phenyl)propionate [cytosol] + H+ [cytosol]. 3-(3-hydroxyphenyl)propionate transport via proton symport, reversible (periplasm), encoded by mhpT [b0353].
- 3-(3-hydroxy-phenyl)propionate [cytosol] + H+ [cytosol] + 0.443921 prot_P77589 [cytosol] -> 3-(3-hydroxy-phenyl)propionate [periplasm] + H+ [periplasm]. 3-(3-hydroxyphenyl)propionate transport via proton symport, reversible (periplasm) (reversible), encoded by mhpT [b0353].
- H+ [periplasm] + L-Idonate [periplasm] + 0.491891 prot_P39344 [cytosol] -> H+ [cytosol] + L-Idonate [cytosol]. L-idonate transport via proton symport, reversible (periplasm) (EC 3.6.3), encoded by idnT [b4265].
- H+ [cytosol] + L-Idonate [cytosol] + 0.491891 prot_P39344 [cytosol] -> H+ [periplasm] + L-Idonate [periplasm]. L-idonate transport via proton symport, reversible (periplasm) (reversible) (EC 3.6.3), encoded by idnT [b4265].
- ATP [cytosol] + H2O [cytosol] + L-Isoleucine [periplasm] + 1.35175 prot_P22731 [cytosol] + 1.46052 prot_P0A9S7 [cytosol] + 2.3772 prot_P22729 [cytosol] + 1.69455 prot_P0AEX7 [cytosol] + 2.00764 prot_P0AD96 [cytosol] -> ADP [cytosol] + H+ [cytosol] + L-Isoleucine [cytosol] + Phosphate [cytosol]. L-isoleucine transport via ABC system (periplasm), encoded by livM [b3456] and livG [b3455] and livJ [b3460] and livH [b3457] and livF [b3454].
- H+ [periplasm] + L-Isoleucine [cytosol] + 0.478397 prot_P39277 [cytosol] -> H+ [cytosol] + L-Isoleucine [periplasm]. L-isoleucine transport out via proton antiport (periplasm), encoded by yjeH [b4141].
- H+ [periplasm] + L-Isoleucine [periplasm] + 0.493686 prot_P0AD99 [cytosol] -> H+ [cytosol] + L-Isoleucine [cytosol]. L-isoleucine reversible transport via proton symport (periplasm), encoded by brnQ [b0401].
- H+ [cytosol] + Indole [cytosol] + 0.574156 prot_P02930 [cytosol] + 0.441432 prot_P24180 [cytosol] + 1.19075 prot_P24181 [cytosol] -> H+ [periplasm] + Indole [periplasm]. Indole transport via proton symport, irreversible (periplasm), encoded by (acrF [b3266] and acrE [b3265]) and tolC [b3035].
- H+ [periplasm] + Indole [periplasm] + 0.473643 prot_P0AAD2 [cytosol] -> H+ [cytosol] + Indole [cytosol]. Indole transport via proton symport, reversible (periplasm), encoded by mtr [b3161].
- 2 H+ [periplasm] + L-Malate [periplasm] + 0.485427 prot_P0A830 [cytosol] -> 2 H+ [cytosol] + L-Malate [cytosol]. Malate transport via proton symport (2 H) (periplasm), encoded by dctA [b3528].
- H+ [periplasm] + L-Malate [cytosol] -> H+ [cytosol] + L-Malate [periplasm]. L-malate transport out via proton antiport (periplasm), no gene assigned.
- Manganese [cytosol] + 0.214925 prot_P76264 [cytosol] -> Manganese [periplasm]. Manganese transport in via permease (no H+), encoded by mntP [b1821].
- H+ [periplasm] + Manganese [periplasm] + 0.472158 prot_P0A769 [cytosol] -> H+ [cytosol] + Manganese [cytosol]. Manganese (Mn+2) transport in via proton symport (periplasm), encoded by mntH [b2392].
- H+ [periplasm] + Phenylacetaldehyde [periplasm] -> H+ [cytosol] + Phenylacetaldehyde [cytosol]. Phenylacetaldehyde reversible transport via proton symport (periplasm), no gene assigned.
- H+ [cytosol] + Phenylacetaldehyde [cytosol] -> H+ [periplasm] + Phenylacetaldehyde [periplasm]. Phenylacetaldehyde reversible transport via proton symport (periplasm) (reversible), no gene assigned.
- Propanal [cytosol] -> Propanal [periplasm]. Propanal transport via channel (periplasm), no gene assigned.
- Propanal [periplasm] -> Propanal [cytosol]. Propanal transport via channel (periplasm) (reversible), no gene assigned.
- H+ [periplasm] + Phenylpropanoate [periplasm] + 0.44437 prot_Q47142 [cytosol] -> H+ [cytosol] + Phenylpropanoate [cytosol]. 3-phenylpropionate transport via proton symport, reversible (periplasm), encoded by hcaT [b2536].
- H+ [cytosol] + Phenylpropanoate [cytosol] + 0.44437 prot_Q47142 [cytosol] -> H+ [periplasm] + Phenylpropanoate [periplasm]. 3-phenylpropionate transport via proton symport, reversible (periplasm) (reversible), encoded by hcaT [b2536].
- Quinate [periplasm] -> Quinate [cytosol]. Quinate transport (periplasm), no gene assigned.
- Quinate [cytosol] -> Quinate [periplasm]. Quinate transport (periplasm) (reversible), no gene assigned.
- Sodium [periplasm] + L-Serine [periplasm] + 0.464509 prot_P0AGE4 [cytosol] -> Sodium [cytosol] + L-Serine [cytosol]. L-serine via sodium symport (periplasm), encoded by sstT [b3089].
- L-Serine [cytosol] + 0.345342 prot_P31125 [cytosol] -> L-Serine [periplasm]. L-serine export via facilitated transport, encoded by eamA [b1533].
- H+ [periplasm] + Thymidine [periplasm] + 0.492949 prot_P45562 [cytosol] -> H+ [cytosol] + Thymidine [cytosol]. Thymidine transport in via proton symport (periplasm), encoded by xapB [b2406].
- H+ [cytosol] + Thymidine [cytosol] + 0.492949 prot_P45562 [cytosol] -> H+ [periplasm] + Thymidine [periplasm]. Thymidine transport in via proton symport (periplasm) (reversible), encoded by xapB [b2406].
- H+ [periplasm] + Uridine [periplasm] + 0.492949 prot_P45562 [cytosol] -> H+ [cytosol] + Uridine [cytosol]. Uridine transport in via proton symport (periplasm), encoded by xapB [b2406].
- H+ [cytosol] + Uridine [cytosol] + 0.492949 prot_P45562 [cytosol] -> H+ [periplasm] + Uridine [periplasm]. Uridine transport in via proton symport (periplasm) (reversible), encoded by xapB [b2406].
- Xanthine [periplasm] -> Xanthine [cytosol]. Xanthine reversible transport (periplasm), no gene assigned.
- Xanthine [cytosol] -> Xanthine [periplasm]. Xanthine reversible transport (periplasm) (reversible), no gene assigned.
- H+ [periplasm] + Xanthosine [periplasm] + 0.492949 prot_P45562 [cytosol] -> H+ [cytosol] + Xanthosine [cytosol]. Xanthosine transport via proton symport (periplasm), encoded by xapB [b2406].
- H+ [cytosol] + Xanthosine [cytosol] + 0.492949 prot_P45562 [cytosol] -> H+ [periplasm] + Xanthosine [periplasm]. Xanthosine transport via proton symport (periplasm) (reversible), encoded by xapB [b2406].